One subsystem of reduced_model_S13 (LewisLabUCSD/iCHO3K), a genome-scale metabolic model of an organism or community that the file does not name: 37 reactions and 42 genes.

- 5-hydroperoxy-6-trans-8,11,14-cis-eicosatetraenoate => h2o + leukotriene a4 cytosol in the cytosol. Arachidonate 5-lipoxygenase (EC 1.13.11.34), encoded by Alox5.
- h2o + leukotriene a4 cytosol => 5,12-dihydroxy-6,8,10,14-eicosatetraenoic acid in the cytosol. Leukotriene A-4 hydrolase (EC 3.3.2.6), encoded by Lta4h.
- proton + o2 + nicotinamide adenine dinucleotide phosphate - reduced + 5,12-dihydroxy-6,8,10,14-eicosatetraenoic acid <=> h2o + nicotinamide adenine dinucleotide phosphate + w-hydroxyl leukotriene b4 in the cytosol. GapFill-R03866, encoded by LOC100755384 or LOC100761725 or LOC100773031 or LOC100773326 or LOC100774306 or LOC100774594.
- nicotinamide adenine dinucleotide + w-hydroxyl leukotriene b4 <=> proton + nicotinamide adenine dinucleotide - reduced + 20-oxo-leukotriene b4 in the cytosol. Alcohol Dehydrogenase, encoded by Adhfe1 or LOC100767061 or Adh7 or Adh5 or LOC100767633.
- h2o + nicotinamide adenine dinucleotide + 20-oxo-leukotriene b4 <=> 2 proton + nicotinamide adenine dinucleotide - reduced + w-carboxy leukotriene b4 in the cytosol. RE3012, encoded by Aldh9a1 or LOC100757371.
- proton + nicotinamide adenine dinucleotide phosphate - reduced + w-carboxy leukotriene b4 <=> nicotinamide adenine dinucleotide phosphate + 20-cooh-10,11-dihydro-ltb4 in the cytosol. RE3597, no gene assigned.
- 10,11-dihydro-20-trihydroxy-leukotriene b4 <=> proton + h2o + 20-cooh-10,11-dihydro-ltb4 in the cytosol. RE3437, no gene assigned.
- nicotinamide adenine dinucleotide + 5,12-dihydroxy-6,8,10,14-eicosatetraenoic acid <=> proton + nicotinamide adenine dinucleotide - reduced + 12-oxo-leukotriene b4 in the cytosol. RE3010, encoded by Chcr2 or LOC100752270 or Chcr1 or Cbr3.
- proton + nicotinamide adenine dinucleotide phosphate - reduced + 12-oxo-leukotriene b4 <=> nicotinamide adenine dinucleotide phosphate + 10,11-dihydro-12-oxo-ltb4 in the cytosol. RE3430, no gene assigned.
- proton + nicotinamide adenine dinucleotide phosphate - reduced + 10,11-dihydro-12-oxo-ltb4 <=> nicotinamide adenine dinucleotide phosphate + 10,11-dihydro-leukotriene b4 in the cytosol. RE3432, encoded by Chcr2 or LOC100752270 or Chcr1 or Cbr3.
- 10,11-dihydro-leukotriene b4 <=> 10,11-dihydro-12-epi-leukotriene b4 in the cytosol. RE3431, no gene assigned.
- proton + o2 + nicotinamide adenine dinucleotide phosphate - reduced + 10,11-dihydro-12-epi-leukotriene b4 => h2o + nicotinamide adenine dinucleotide phosphate + 20-oh-10,11-dihydro-leukotriene b4 in the cytosol. RE3434, no gene assigned.
- proton + o2 + nicotinamide adenine dinucleotide phosphate - reduced + 20-oh-10,11-dihydro-leukotriene b4 => h2o + nicotinamide adenine dinucleotide phosphate + 10,11-dihydro-20-dihydroxy-ltb4 in the cytosol. RE3436, no gene assigned.
- proton + o2 + nicotinamide adenine dinucleotide phosphate - reduced + 10,11-dihydro-20-dihydroxy-ltb4 => h2o + nicotinamide adenine dinucleotide phosphate + 10,11-dihydro-20-trihydroxy-leukotriene b4 in the cytosol. RE3435, no gene assigned.
- nicotinamide adenine dinucleotide phosphate + 10,11-dihydro-12-epi-leukotriene b4 <=> proton + nicotinamide adenine dinucleotide phosphate - reduced + 10,11-dihydro-12-oxo-ltb4 in the cytosol. Carbonyl Reductase (NADPH), encoded by LOC100771290 or Cbr3.
- nicotinamide adenine dinucleotide phosphate + 5,12-dihydroxy-6,8,10,14-eicosatetraenoic acid => proton + nicotinamide adenine dinucleotide phosphate - reduced + 12-oxo-leukotriene b4 in the cytosol. NADP-Dependent Leukotriene B4 12-Hydroxydehydrogenase, encoded by Ptgr1.
- reduced glutathione + leukotriene a4 cytosol => leukotriene c4 er in the endoplasmic reticulum. Leukotriene C4 synthase (EC 4.4.1.20), encoded by Mgst2 or Mgst3 or Mgst1.
- h2o + leukotriene c4 er <=> l-glutamate(1-) + leukotriene d4 er in the endoplasmic reticulum. Gamma-glutamyltransferase 5 (EC 3.4.19.14), encoded by Ggt5.
- 2 o2 + proton + nicotinamide adenine dinucleotide phosphate - reduced + arachidonic acid => h2o + nicotinamide adenine dinucleotide phosphate + prostaglandin h2 in the endoplasmic reticulum. Prostaglandin G/H synthase, encoded by Ptgs2 or Ptgs1.
- prostaglandin h2 => thromboxane a2 in the endoplasmic reticulum. Thromboxane-A synthase (EC 5.3.99.5), encoded by Tbxas1.
- h2o + thromboxane a2 <=> thromboxane b2 in the endoplasmic reticulum. Formation of Thromboxane B2, encoded by Slc27a5.
- nicotinamide adenine dinucleotide + leukotriene b4(1-) <=> proton + nicotinamide adenine dinucleotide - reduced + 12-oxo-leukotriene b4 in the mitochondrion. RE3010, encoded by LOC100771290.
- proton + nicotinamide adenine dinucleotide phosphate - reduced + 10,11-dihydro-12-oxo-ltb4 <=> nicotinamide adenine dinucleotide phosphate + 10,11-dihydro-12-epi-leukotriene b4 in the mitochondrion. RE3432, encoded by LOC100771290.
- coenzyme a + atp c10h12n5o13p3 + 10,11-dihydro-12-epi-leukotriene b4 <=> amp c10h12n5o7p + diphosphate + 10,11-dihydro-ltb4-coa in the mitochondrion. RE3446, encoded by Acsl6 or Acsl5 or Acsl3 or Acsl1 or Acsl4.
- coenzyme a + atp c10h12n5o13p3 + 10,11-dihydro-leukotriene b4 <=> amp c10h12n5o7p + diphosphate + 10,11-dihydro-ltb4-coa in the mitochondrion. Long-Chain-Fatty-Acid Coenzyme A Ligase, encoded by Acsl4 or Acsbg1 or Acsl3 or Acsbg2 or Slc27a2 or Acsl1 or Acsl6 or Acsl5.
- proton + nicotinamide adenine dinucleotide phosphate - reduced + 10,11-dihydro-12-oxo-ltb4 <=> nicotinamide adenine dinucleotide phosphate + 10,11-dihydro-12-epi-leukotriene b4 in the peroxisome. RE3432, encoded by LOC100771290.
- coenzyme a + atp c10h12n5o13p3 + 10,11-dihydro-12-epi-leukotriene b4 <=> diphosphate + amp c10h12n5o7p + 10,11-dihydro-ltb4-coa in the peroxisome. RE3446, encoded by Acsl6 or Acsl3 or Acsl1 or Acsl4 or Slc27a2 or Acsl5.
- coenzyme a + atp c10h12n5o13p3 + 10,11-dihydro-leukotriene b4 <=> diphosphate + amp c10h12n5o7p + 10,11-dihydro-ltb4-coa in the peroxisome. Long-Chain-Fatty-Acid Coenzyme A Ligase, encoded by Acsl4 or Acsbg1 or Acsl3 or Acsbg2 or Slc27a2 or Acsl1 or Acsl6 or Acsl5.
- pgh3 <=> prostaglandin e3 in the cytosol. RE3496, no gene assigned.
- pgh3 <=> prostaglandin e3 in the nucleus. RE3496, encoded by Ptges3.
- nicotinamide adenine dinucleotide phosphate + leukotriene b4(1-) => proton + nicotinamide adenine dinucleotide phosphate - reduced + 12-oxo-leukotriene b4 in the mitochondrion. Carbonyl Reductase (NADPH), encoded by Cbr3.
- proton + nicotinamide adenine dinucleotide phosphate - reduced + 10,11-dihydro-12-oxo-ltb4 => nicotinamide adenine dinucleotide phosphate + 10,11-dihydro-leukotriene b4 in the mitochondrion. Carbonyl Reductase (NADPH), encoded by Cbr3.
- proton + nicotinamide adenine dinucleotide phosphate - reduced + 10,11-dihydro-12-oxo-ltb4 => nicotinamide adenine dinucleotide phosphate + 10,11-dihydro-leukotriene b4 in the peroxisome. Carbonyl Reductase (NADPH), encoded by Cbr3.
- nicotinamide adenine dinucleotide + thromboxane-b2 => proton + nicotinamide adenine dinucleotide - reduced + 11-Dehydro-thromboxane B2 in the cytosol. NAD Dependent 11-Hydroxythromboxane B2 Dehydrogenase, encoded by LOC100757658 or Aldh7a1 or Aldh9a1 or Aldh1b1.
- proton + nicotinamide adenine dinucleotide phosphate - reduced + prostaglandin e2 => nicotinamide adenine dinucleotide phosphate + prostaglandin f2alpha in the cytosol. Carbonyl reductase [NADPH] 1 (EC 1.1.1.189), encoded by Chcr2 or LOC100752270 or Chcr1 or LOC100753466.
- nicotinamide adenine dinucleotide + prostaglandin f2alpha => proton + nicotinamide adenine dinucleotide - reduced + prostaglandin h2 in the cytosol. HMR 1325, no gene assigned.
- prostaglandin h2 => prostaglandin e2 in the cytosol. Prostaglandin-E Synthase (EC 5.3.99.3), encoded by Ptges3.

Genes: Alox5, Chcr2, LOC100752270, Chcr1, LOC100753466, Ggt5, LOC100755384, LOC100761725, LOC100773031, LOC100773326, LOC100774306, LOC100774594, Lta4h, Mgst2, Mgst3, Mgst1, Ptges3, Ptgs2, Ptgs1, Cbr3, LOC100771290, Aldh9a1, LOC100757371, Acsl6, Acsl5, Acsl3, Acsl1, Acsl4, Slc27a2, Tbxas1, Adhfe1, LOC100767061, Adh7, Adh5, LOC100767633, Acsbg1, Acsbg2, Ptgr1, LOC100757658, Aldh7a1, Aldh1b1, Slc27a5

Subsystem: EICOSANOID METABOLISM